# Cardiolipin Biosynthesis CL(i-15:0/i-16:0/i-19:0/i-19:0) (SMP0449224)

Organism: Homo sapiens
Category: Metabolite Pathway / Metabolic

## Description
Cardiolipin (CL) is an important component of the inner mitochondrial membrane where it constitutes about 20% of the total lipid composition. It is essential for the optimal function of numerous enzymes that are involved in mitochondrial energy metabolism (Wikipedia). Cardiolipin biosynthesis occurs mainly in the mitochondria, but there also exists an alternative synthesis route for CDP-diacylglycerol that takes place in the endoplasmic reticulum. This second route may supplement this pathway. All membrane-localized enzymes are coloured dark green in the image. First, dihydroxyacetone phosphate (or glycerone phosphate) from glycolysis is used by the cytosolic enzyme glycerol-3-phosphate dehydrogenase [NAD(+)] to synthesize sn-glycerol 3-phosphate. Second, the mitochondrial outer membrane enzyme glycerol-3-phosphate acyltransferase esterifies an acyl-group to the sn-1 position of sn-glycerol 3-phosphate to form 1-acyl-sn-glycerol 3-phosphate (lysophosphatidic acid or LPA). Third, the enzyme 1-acyl-sn-glycerol-3-phosphate acyltransferase converts LPA into phosphatidic acid (PA or 1,2-diacyl-sn-glycerol 3-phosphate) by esterifying an acyl-group to the sn-2 position of the glycerol backbone. PA is then transferred to the inner mitochondrial membrane to continue cardiolipin synthesis. Fourth, magnesium-dependent phosphatidate cytidylyltransferase catalyzes the conversion of PA into CDP-diacylglycerol. Fifth, CDP-diacylglycerol--glycerol-3-phosphate 3-phosphatidyltransferase synthesizes phosphatidylglycerophosphate (PGP). Sixth, phosphatidylglycerophosphatase and protein-tyrosine phosphatase dephosphorylates PGP to form phosphatidylglycerol (PG). Last, cardiolipin synthase catalyzes the synthesis of cardiolipin by transferring a phosphatidyl group from a second CDP-diacylglycerol to PG. It requires a divalent metal cation cofactor.

## References
PMID 16678169, PMID 21173190, PMID 18238778, PMID 24549054, PMID 7772607, PMID 14702039, PMID 17974005